One subsystem of Microbacterium_sp__Leaf347_SEED_model (roschlec/phdproject), a genome-scale metabolic model of Microbacterium sp. Leaf347: 5 reactions and 2 genes.
The model file names no subsystems; reactions are grouped by the subsystem or pathway that their identifiers have in BiGG, VMH, KEGG or MetaCyc, so a group may be only a fragment of its pathway.

1. Geranylgeranyl diphosphate geranylgeranyl diphosphate geranylgeranyltransferase, EC 2.5.1.32, 2.5.1.99
   2 Geranylgeranyl diphosphate -> PPi + H+ + Prephytoene diphosphate  (cytosol_0)
   Genes: fig|1736347.4.peg.2596

2. prephytoene diphosphate geranylgeranyl diphosphate geranylgeranyltransferase, EC 2.5.1.32
   Prephytoene diphosphate -> PPi + H+ + 15-cis-Phytoene  (cytosol_0)
   Genes: fig|1736347.4.peg.2596

3. prephytoene diphosphate geranylgeranyl diphosphate geranylgeranyltransferase, EC 2.5.1.32
   Prephytoene diphosphate -> PPi + H+ + Phytoene  (cytosol_0)
   Genes: fig|1736347.4.peg.2596

4. violaxanthin-neoxanthin isomerase (epoxide-opening), EC 5.3.99.9
   Violaxanthin <-> Neoxanthin  (cytosol_0)
   Genes: fig|1736347.4.peg.1399

5. violaxanthin neoxanthin isomerase epoxide opening, EC 5.3.99.9
   9'-cis-Neoxanthin <-> 9-cis-Violaxanthin  (cytosol_0)
   Genes: fig|1736347.4.peg.1399

Subsystem: Carotenoid biosynthesis